Path2Models BMID000000142024: Fructose and mannose metabolism
Organism: Helicobacter pylori (strain P12)
13 reactions and 15 genes.
The model assigns no subsystems; reactions are grouped by the KEGG pathway of their KEGG reaction, so a group may be only a fragment of its pathway. Arrows are two-way because the pipeline did not curate directions.

- D-fructofuranose 1,6-bisphosphate(4-) <=> D-glyceraldehyde 3-phosphate + glycerone phosphate in the intracellular. D-fructose-1,6-bisphosphate D-glyceraldehyde-3-phosphate-lyase (glycerone-phosphate-forming) (EC 4.1.2.13), encoded by HPP12_0173 or MetaCyc_GJ8D_180_MONOMER.
- glycerone phosphate <=> D-glyceraldehyde 3-phosphate in the intracellular. D-glyceraldehyde-3-phosphate aldose-ketose-isomerase (EC 5.3.1.1), encoded by HPP12_0195 or MetaCyc_GJ8D_202_MONOMER.
- D-glyceraldehyde + glycerone phosphate <=> D-fructofuranose 1-phosphate(2-) in the intracellular. D-Fructose 1-phosphate D-glyceraldehyde-3-phosphate-lyase (EC 4.1.2.13), encoded by HPP12_0173 or MetaCyc_GJ8D_180_MONOMER.
- (S)-lactaldehyde + glycerone phosphate <=> L-fuculose 1-phosphate(2-) in the intracellular. L-Fuculose-1-phosphate lactaldehyde-lyase (EC 4.1.2.17), encoded by HPP12_0114.
- H2O + D-fructofuranose 1,6-bisphosphate(4-) <=> beta-D-fructofuranose 6-phosphate(2-) + phosphate in the intracellular. D-Fructose-1,6-bisphosphate 1-phosphohydrolase (EC 3.1.3.11), encoded by HPP12_1525 or MetaCyc_GJ8D_1569_MONOMER.
- H(+) + D-fructofuranose 1,6-bisphosphate(4-) + ADP <=> ATP + beta-D-fructofuranose 6-phosphate(2-) in the intracellular. ATP:D-fructose-6-phosphate 1-phosphotransferase (EC 2.7.1.11), encoded by HPP12_1525.
- H(+) + D-fructofuranose 1,6-bisphosphate(4-) + phosphate <=> diphosphate(3-) + beta-D-fructofuranose 6-phosphate(2-) in the intracellular. diphosphate:D-fructose-6-phosphate 1-phosphotransferase (EC 2.7.1.90), encoded by HPP12_1525.
- beta-D-fructofuranose 6-phosphate(2-) <=> D-mannopyranose 6-phosphate(2-) in the intracellular. D-mannose-6-phosphate aldose-ketose-isomerase (EC 5.3.1.8), encoded by MetaCyc_GJ8D_43_MONOMER.
- alpha-D-mannose 1-phosphate(2-) <=> D-mannopyranose 6-phosphate(2-) in the intracellular. D-mannose 6-phosphate 1,6-phosphomutase (EC 5.4.2.8), encoded by HPP12_1241 or MetaCyc_GJ8D_1281_MONOMER.
- H(+) + GTP + alpha-D-mannose 1-phosphate(2-) <=> diphosphate(3-) + GDP-alpha-D-mannose in the intracellular. GTP:alpha-D-mannose-1-phosphate guanylyltransferase (EC 2.7.7.13), encoded by HPP12_0038 or MetaCyc_GJ8D_43_MONOMER.
- H2O + GDP-4-dehydro-6-deoxy-alpha-D-mannose(2-) <=> GDP-alpha-D-mannose in the intracellular. GDP-mannose 4,6-hydro-lyase (GDP-4-dehydro-6-deoxy-D-mannose-forming) (EC 4.2.1.47), encoded by HPP12_0039 or MetaCyc_GJ8D_44_MONOMER.
- H(+) + GDP-alpha-D-mannose + phosphate <=> H(+) + GDP(2-) + alpha-D-mannose 1-phosphate(2-) in the intracellular. GDP:D-mannose-1-phosphate guanylyltransferase (EC 2.7.7.22), encoded by HPP12_0038 or MetaCyc_GJ8D_43_MONOMER.
- H(+) + GDP-4-dehydro-6-deoxy-alpha-D-mannose(2-) + NADPH <=> GDP-beta-L-fucose(2-) + NADP(+) in the intracellular. GDP-L-fucose:NADP+ 4-oxidoreductase (3,5-epimerizing) (EC 1.1.1.271), encoded by HPP12_0040 or MetaCyc_GJ8D_45_MONOMER.

Genes: HPP12_0173, MetaCyc_GJ8D_180_MONOMER, HPP12_0195, MetaCyc_GJ8D_202_MONOMER, HPP12_1525, MetaCyc_GJ8D_1569_MONOMER, HPP12_1241, MetaCyc_GJ8D_1281_MONOMER, HPP12_0040, MetaCyc_GJ8D_45_MONOMER, HPP12_0039, MetaCyc_GJ8D_44_MONOMER, HPP12_0038, MetaCyc_GJ8D_43_MONOMER, HPP12_0114